One subsystem of pcSecKmarx_NG (edkerk/pcSecYeastSpecies), a genome-scale metabolic model of an organism or community that the file does not name: 21501 reactions and 269 genes (part 46 of 104).
The model file names no subsystems; reactions are grouped by the subsystem or pathway that their identifiers have in BiGG, VMH, KEGG or MetaCyc, so a group may be only a fragment of its pathway.

reaction | equation | compartment | EC | gene rule | PMID
KLMA 10559 OG M1 M8 GNG M3GNA4G2S2 GOG G2 mature CPYI Gga1p Gga2p Arf1p Apl4p Apl2p Apm1p Aps1p Chc1p Clc1p Pep12p Vps45p Vps5p Swa2p | 4 H2O [cytoplasm] + 4 GTP [cytoplasm] + KLMA 10559 OG M1 M8 GNG M3GNA4G2S2 GOG G2 mature[Golgi] [Golgi] -> 4 H+ [cytoplasm] + 4 phosphate [cytoplasm] + 4 GDP [cytoplasm] + KLMA 10559 OG M1 M8 GNG M3GNA4G2S2 GOG G2 mature CPY G1 [vacuole] | several | - | - | -
KLMA 10559 OG M1 M8 GNG M3GNA4G2S2 GOG G2 mature CPYII Vps4p Vps27p Apl6p Aps3p Apm3p Apl5p Vam3p | ATP [cytoplasm] + H2O [cytoplasm] + KLMA 10559 OG M1 M8 GNG M3GNA4G2S2 GOG G2 mature CPY G1 [vacuole] -> H+ [cytoplasm] + ADP [cytoplasm] + phosphate [cytoplasm] + KLMA 10559 folding [vacuole] | several | - | - | -
r_0460_complex_formation | KLMA 10559 folding [vacuole] -> r 0460 complex [cytoplasm] | several | - | - | -
r_0524_complex_formation | KLMA 10559 folding [vacuole] -> r 0524 complex [cytoplasm] | several | - | - | -
r_0933_complex_formation | KLMA 10559 folding [vacuole] -> r 0933 complex [cytoplasm] | several | - | - | -
r_0953_1_complex_formation | KLMA 10559 folding [vacuole] -> r 0953 1 complex [cytoplasm] | several | - | - | -
r_0965_1_complex_formation | KLMA 10559 folding [vacuole] -> r 0965 1 complex [cytoplasm] | several | - | - | -
r_0976_complex_formation | KLMA 10559 folding [vacuole] -> r 0976 complex [cytoplasm] | several | - | - | -
Importing KLMA_10564 into m | KLMA 10564 peptide [cytoplasm] -> KLMA 10564 peptide [mitochondrion] | several | - | - | -
export KLMA_10564 subunit from m | KLMA 10564 subunit [mitochondrion] -> KLMA 10564 subunit [cytoplasm] | several | - | - | -
Importing KLMA_10581 into mm | KLMA 10581 peptide [cytoplasm] -> KLMA_10581_peptide [mitochondrial membrane] | several | - | - | -
export KLMA_10581 subunit from mm | KLMA_10581_subunit [mitochondrial membrane] -> KLMA 10581 subunit [cytoplasm] | several | - | - | -
KLMA_10598 Signal peptidase | H2O [cytoplasm] + KLMA 10598 translocate 3 [cytoplasm] -> KLMA_10598 [endoplasmic reticulum] + KLMA_10598_sp [endoplasmic reticulum] | several | - | - | -
KLMA_10598_export sp to cytosol | KLMA_10598_sp [endoplasmic reticulum] -> KLMA 10598 sp [cytoplasm] | several | - | - | -
KLMA_10598_ERADM_sec_Sbh1p_Sss1p_Ssh1p_Cdc48p_Ubx2p_Ufd1p_Npl4p_complex | 8 Ubiquitin for Transfer [cytoplasm] + KLMA_10598_misf_G5 [endoplasmic reticulum] -> 8 Ubiquitin [cytoplasm] + KLMA 10598 misf G6 [cytoplasm] | several | - | - | -
KLMA 10598 mature GLER COPI formation Arf1p Gea1p Gea2p Rer1p Erd2p Cop1p Sec26p Sec27p Sec21p Ret2p Sec28p Ret3p | 2 H2O [cytoplasm] + 2 GTP [cytoplasm] + KLMA 10598 mature[Golgi] [Golgi] -> 2 H+ [cytoplasm] + 2 phosphate [cytoplasm] + 2 GDP [cytoplasm] + KLMA 10598 mature COPI G1 [cytoplasm] | several | - | - | -
KLMA 10598 mature GLER COPI uncoating and fission Rer1p Ret2p Cop1p Sec27p Sec21p Bet1p | KLMA 10598 mature COPI G1 [cytoplasm] -> KLMA_10598_mature [endoplasmic reticulum] | several | - | - | -
KLMA_10599 Signal peptidase | H2O [cytoplasm] + KLMA 10599 translocate 3 [cytoplasm] -> KLMA_10599 [endoplasmic reticulum] + KLMA_10599_sp [endoplasmic reticulum] | several | - | - | -
KLMA_10599_OG_EROG_Pmt2p_Pmt5p_Pmt1p_Pmt6p_Pmt4p_Pmt3p_complex ER O-glycosylation | dolichyl D-mannosyl phosphate [endoplasmic reticulum] + KLMA_10599 [endoplasmic reticulum] -> dolichyl phosphate[endoplasmic reticulum] + KLMA_10599_OG_M1 [endoplasmic reticulum] | several | - | - | -
KLMA_10599_export sp to cytosol | KLMA_10599_sp [endoplasmic reticulum] -> KLMA 10599 sp [cytoplasm] | several | - | - | -
KLMA 10599 OG M1 M9 ERADM sec Sbh1p Sss1p Ssh1p Cdc48p Ubx2p Ufd1p Npl4p complex | 8 Ubiquitin for Transfer [cytoplasm] + KLMA_10599_OG_M1_M9_misf_G5 [endoplasmic reticulum] -> 8 Ubiquitin [cytoplasm] + KLMA 10599 OG M1 M9 misf G6 [cytoplasm] | several | - | - | -
KLMA 10599 OG M1 M9 ERAD sec Dsk2p Rad23p Png1p Uba1p complex | KLMA 10599 OG M1 M9 misf G6 [cytoplasm] -> 6 N-acetyl-alpha-D-glucosamine 1-phosphate [cytoplasm] + 22 D-mannose [endoplasmic reticulum] + KLMA 10599 misfolding [cytoplasm] | several | - | - | -
KLMA 10599 OG M1 M8 GNG M3GNA4G2S2 GOG G2 mature GLER COPI formation Arf1p Gea1p Gea2p Rer1p Erd2p Cop1p Sec26p Sec27p Sec21p Ret2p Sec28p Ret3p | 2 H2O [cytoplasm] + 2 GTP [cytoplasm] + KLMA 10599 OG M1 M8 GNG M3GNA4G2S2 GOG G2 mature[Golgi] [Golgi] -> 2 H+ [cytoplasm] + 2 phosphate [cytoplasm] + 2 GDP [cytoplasm] + KLMA 10599 OG M1 M8 GNG M3GNA4G2S2 GOG G2 mature COPI G1 [cytoplasm] | several | - | - | -
KLMA 10599 OG M1 M8 GNG M3GNA4G2S2 GOG G2 mature GLER COPI uncoating and fission Rer1p Ret2p Cop1p Sec27p Sec21p Bet1p | KLMA 10599 OG M1 M8 GNG M3GNA4G2S2 GOG G2 mature COPI G1 [cytoplasm] -> KLMA_10599_mature [endoplasmic reticulum] | several | - | - | -
Importing KLMA_10621 into m | KLMA 10621 peptide [cytoplasm] -> KLMA 10621 peptide [mitochondrion] | several | - | - | -
export KLMA_10621 subunit from m | KLMA 10621 subunit [mitochondrion] -> KLMA 10621 subunit [cytoplasm] | several | - | - | -
Importing KLMA_10626 into m | KLMA 10626 peptide [cytoplasm] -> KLMA 10626 peptide [mitochondrion] | several | - | - | -
export KLMA_10626 subunit from m | KLMA 10626 subunit [mitochondrion] -> KLMA 10626 subunit [cytoplasm] | several | - | - | -
KLMA_10635 Signal peptidase | H2O [cytoplasm] + KLMA 10635 translocate 3 [cytoplasm] -> KLMA_10635 [endoplasmic reticulum] + KLMA_10635_sp [endoplasmic reticulum] | several | - | - | -
KLMA_10635_export sp to cytosol | KLMA_10635_sp [endoplasmic reticulum] -> KLMA 10635 sp [cytoplasm] | several | - | - | -
KLMA_10635_M9_Survaliancecplx formation of misfoled protein_Yos9p_Hrd1p_Hrd3p | 8 Ubiquitin for Transfer [cytoplasm] + KLMA_10635_M9_misf_G5 [endoplasmic reticulum] -> 8 Ubiquitin [cytoplasm] + KLMA 10635 M9 misf G6 [cytoplasm] | several | - | - | -
KLMA 10635 M9 ERAD sec Dsk2p Rad23p Png1p Uba1p complex | KLMA 10635 M9 misf G6 [cytoplasm] -> 6 N-acetyl-alpha-D-glucosamine 1-phosphate [cytoplasm] + 21 D-mannose [endoplasmic reticulum] + KLMA 10635 misfolding [cytoplasm] | several | - | - | -
KLMA 10635 M8 GNG M3GNA4G2S2 mature LDSV Arf1p Sec3p Sec5p Sec6p Sec8p Sec10p Sec15p Exo70p Exo84p Sec4p Chc1p Clc1p | H2O [cytoplasm] + GTP [cytoplasm] + KLMA 10635 M8 GNG M3GNA4G2S2 mature[Golgi] [Golgi] -> H+ [cytoplasm] + phosphate [cytoplasm] + GDP [cytoplasm] + KLMA_10635_folding [cell envelope] | several | - | - | -
r_1310_1_fwd_complex_formation | KLMA_10635_folding [cell envelope] -> r 1310 1 fwd complex [cytoplasm] | several | - | - | -
r_1310_1_rvs_complex_formation | KLMA_10635_folding [cell envelope] -> r 1310 1 rvs complex [cytoplasm] | several | - | - | -
r_1360_1_fwd_complex_formation | KLMA_10635_folding [cell envelope] -> r 1360 1 fwd complex [cytoplasm] | several | - | - | -
r_1360_1_rvs_complex_formation | KLMA_10635_folding [cell envelope] -> r 1360 1 rvs complex [cytoplasm] | several | - | - | -
r_1478_2_fwd_complex_formation | KLMA_10635_folding [cell envelope] -> r 1478 2 fwd complex [cytoplasm] | several | - | - | -
r_1478_2_rvs_complex_formation | KLMA_10635_folding [cell envelope] -> r 1478 2 rvs complex [cytoplasm] | several | - | - | -
Importing KLMA_10640 into p | KLMA 10640 peptide [cytoplasm] -> KLMA 10640 peptide [peroxisome] | several | - | - | -
export KLMA_10640 subunit from p | KLMA 10640 subunit [peroxisome] -> KLMA 10640 subunit [cytoplasm] | several | - | - | -
KLMA_10649 Signal peptidase | H2O [cytoplasm] + KLMA 10649 translocate 3 [cytoplasm] -> KLMA_10649 [endoplasmic reticulum] + KLMA_10649_sp [endoplasmic reticulum] | several | - | - | -
KLMA_10649_export sp to cytosol | KLMA_10649_sp [endoplasmic reticulum] -> KLMA 10649 sp [cytoplasm] | several | - | - | -
KLMA_10649_M9_Survaliancecplx formation of misfoled protein_Yos9p_Hrd1p_Hrd3p | 8 Ubiquitin for Transfer [cytoplasm] + KLMA_10649_M9_misf_G5 [endoplasmic reticulum] -> 8 Ubiquitin [cytoplasm] + KLMA 10649 M9 misf G6 [cytoplasm] | several | - | - | -
KLMA 10649 M9 ERAD sec Dsk2p Rad23p Png1p Uba1p complex | KLMA 10649 M9 misf G6 [cytoplasm] -> 12 N-acetyl-alpha-D-glucosamine 1-phosphate [cytoplasm] + 42 D-mannose [endoplasmic reticulum] + KLMA 10649 misfolding [cytoplasm] | several | - | - | -
KLMA 10649 M8 GNG M3GNA4G2S2 mature transportFromGolgiToOthercompartment | KLMA 10649 M8 GNG M3GNA4G2S2 mature[Golgi] [Golgi] -> KLMA 10649 folding [mitochondrion] | several | - | - | -
r_0123_1_complex_formation | KLMA 10649 folding [mitochondrion] -> r 0123 1 complex [cytoplasm] | several | - | - | -
KLMA_10653_Post_translation_PSTA_sec_BIP_NEFS_complex | 37 ATP [cytoplasm] + 37 H2O [cytoplasm] + KLMA 10653 translocate 3 [cytoplasm] -> 37 H+ [cytoplasm] + 37 ADP [cytoplasm] + 37 phosphate [cytoplasm] + KLMA_10653 [endoplasmic reticulum] | several | - | - | -
KLMA_10653_Survaliancecplx formation of misfoled protein_Yos9p_Hrd1p_Hrd3p | 8 Ubiquitin for Transfer [cytoplasm] + KLMA_10653_misf_G5 [endoplasmic reticulum] -> 8 Ubiquitin [cytoplasm] + KLMA 10653 misf G6 [cytoplasm] | several | - | - | -
KLMA 10653 mature LDSV Arf1p Sec3p Sec5p Sec6p Sec8p Sec10p Sec15p Exo70p Exo84p Sec4p Chc1p Clc1p | H2O [cytoplasm] + GTP [cytoplasm] + KLMA 10653 mature[Golgi] [Golgi] -> H+ [cytoplasm] + phosphate [cytoplasm] + GDP [cytoplasm] + KLMA_10653_folding [cell envelope] | several | - | - | -
r_1220_5_complex_formation | KLMA_10653_folding [cell envelope] -> r 1220 5 complex [cytoplasm] | several | - | - | -
r_1221_4_complex_formation | KLMA_10653_folding [cell envelope] -> r 1221 4 complex [cytoplasm] | several | - | - | -
r_1224_4_complex_formation | KLMA_10653_folding [cell envelope] -> r 1224 4 complex [cytoplasm] | several | - | - | -
r_1226_4_complex_formation | KLMA_10653_folding [cell envelope] -> r 1226 4 complex [cytoplasm] | several | - | - | -
r_1233_4_complex_formation | KLMA_10653_folding [cell envelope] -> r 1233 4 complex [cytoplasm] | several | - | - | -
r_1235_4_complex_formation | KLMA_10653_folding [cell envelope] -> r 1235 4 complex [cytoplasm] | several | - | - | -
r_1237_4_complex_formation | KLMA_10653_folding [cell envelope] -> r 1237 4 complex [cytoplasm] | several | - | - | -
r_1238_5_complex_formation | KLMA_10653_folding [cell envelope] -> r 1238 5 complex [cytoplasm] | several | - | - | -
r_1239_4_complex_formation | KLMA_10653_folding [cell envelope] -> r 1239 4 complex [cytoplasm] | several | - | - | -
r_1243_7_complex_formation | KLMA_10653_folding [cell envelope] -> r 1243 7 complex [cytoplasm] | several | - | - | -
r_1244_5_complex_formation | KLMA_10653_folding [cell envelope] -> r 1244 5 complex [cytoplasm] | several | - | - | -
r_1245_4_complex_formation | KLMA_10653_folding [cell envelope] -> r 1245 4 complex [cytoplasm] | several | - | - | -
r_1246_5_complex_formation | KLMA_10653_folding [cell envelope] -> r 1246 5 complex [cytoplasm] | several | - | - | -
r_1247_4_complex_formation | KLMA_10653_folding [cell envelope] -> r 1247 4 complex [cytoplasm] | several | - | - | -
r_1248_8_complex_formation | KLMA_10653_folding [cell envelope] -> r 1248 8 complex [cytoplasm] | several | - | - | -
r_1249_4_complex_formation | KLMA_10653_folding [cell envelope] -> r 1249 4 complex [cytoplasm] | several | - | - | -
r_1250_5_complex_formation | KLMA_10653_folding [cell envelope] -> r 1250 5 complex [cytoplasm] | several | - | - | -
r_1251_4_complex_formation | KLMA_10653_folding [cell envelope] -> r 1251 4 complex [cytoplasm] | several | - | - | -
r_1252_5_complex_formation | KLMA_10653_folding [cell envelope] -> r 1252 5 complex [cytoplasm] | several | - | - | -
r_1253_4_complex_formation | KLMA_10653_folding [cell envelope] -> r 1253 4 complex [cytoplasm] | several | - | - | -
r_1254_5_complex_formation | KLMA_10653_folding [cell envelope] -> r 1254 5 complex [cytoplasm] | several | - | - | -
r_1255_4_complex_formation | KLMA_10653_folding [cell envelope] -> r 1255 4 complex [cytoplasm] | several | - | - | -
r_1256_8_complex_formation | KLMA_10653_folding [cell envelope] -> r 1256 8 complex [cytoplasm] | several | - | - | -
r_1257_4_complex_formation | KLMA_10653_folding [cell envelope] -> r 1257 4 complex [cytoplasm] | several | - | - | -
r_1258_5_complex_formation | KLMA_10653_folding [cell envelope] -> r 1258 5 complex [cytoplasm] | several | - | - | -
r_1259_4_complex_formation | KLMA_10653_folding [cell envelope] -> r 1259 4 complex [cytoplasm] | several | - | - | -
r_1260_8_complex_formation | KLMA_10653_folding [cell envelope] -> r 1260 8 complex [cytoplasm] | several | - | - | -
r_1261_4_complex_formation | KLMA_10653_folding [cell envelope] -> r 1261 4 complex [cytoplasm] | several | - | - | -
r_1262_5_complex_formation | KLMA_10653_folding [cell envelope] -> r 1262 5 complex [cytoplasm] | several | - | - | -
r_1263_4_complex_formation | KLMA_10653_folding [cell envelope] -> r 1263 4 complex [cytoplasm] | several | - | - | -
r_1264_5_complex_formation | KLMA_10653_folding [cell envelope] -> r 1264 5 complex [cytoplasm] | several | - | - | -
r_1265_4_complex_formation | KLMA_10653_folding [cell envelope] -> r 1265 4 complex [cytoplasm] | several | - | - | -
r_1266_5_complex_formation | KLMA_10653_folding [cell envelope] -> r 1266 5 complex [cytoplasm] | several | - | - | -
r_1267_4_complex_formation | KLMA_10653_folding [cell envelope] -> r 1267 4 complex [cytoplasm] | several | - | - | -
r_1268_5_complex_formation | KLMA_10653_folding [cell envelope] -> r 1268 5 complex [cytoplasm] | several | - | - | -
r_1269_4_complex_formation | KLMA_10653_folding [cell envelope] -> r 1269 4 complex [cytoplasm] | several | - | - | -
r_1270_5_complex_formation | KLMA_10653_folding [cell envelope] -> r 1270 5 complex [cytoplasm] | several | - | - | -
r_1271_4_complex_formation | KLMA_10653_folding [cell envelope] -> r 1271 4 complex [cytoplasm] | several | - | - | -
r_1272_5_complex_formation | KLMA_10653_folding [cell envelope] -> r 1272 5 complex [cytoplasm] | several | - | - | -
r_1273_4_complex_formation | KLMA_10653_folding [cell envelope] -> r 1273 4 complex [cytoplasm] | several | - | - | -
r_1274_5_complex_formation | KLMA_10653_folding [cell envelope] -> r 1274 5 complex [cytoplasm] | several | - | - | -
r_1275_4_complex_formation | KLMA_10653_folding [cell envelope] -> r 1275 4 complex [cytoplasm] | several | - | - | -
r_1282_5_complex_formation | KLMA_10653_folding [cell envelope] -> r 1282 5 complex [cytoplasm] | several | - | - | -
r_1283_4_complex_formation | KLMA_10653_folding [cell envelope] -> r 1283 4 complex [cytoplasm] | several | - | - | -
r_1284_5_complex_formation | KLMA_10653_folding [cell envelope] -> r 1284 5 complex [cytoplasm] | several | - | - | -
r_1285_4_complex_formation | KLMA_10653_folding [cell envelope] -> r 1285 4 complex [cytoplasm] | several | - | - | -
r_1293_4_complex_formation | KLMA_10653_folding [cell envelope] -> r 1293 4 complex [cytoplasm] | several | - | - | -
r_1294_5_complex_formation | KLMA_10653_folding [cell envelope] -> r 1294 5 complex [cytoplasm] | several | - | - | -
r_1295_4_complex_formation | KLMA_10653_folding [cell envelope] -> r 1295 4 complex [cytoplasm] | several | - | - | -
r_1297_7_complex_formation | KLMA_10653_folding [cell envelope] -> r 1297 7 complex [cytoplasm] | several | - | - | -
KLMA_10654_Post_translation_PSTA_sec_BIP_NEFS_complex | 16 ATP [cytoplasm] + 16 H2O [cytoplasm] + KLMA 10654 translocate 3 [cytoplasm] -> 16 H+ [cytoplasm] + 16 ADP [cytoplasm] + 16 phosphate [cytoplasm] + KLMA_10654 [endoplasmic reticulum] | several | - | - | -
KLMA_10654_Survaliancecplx formation of misfoled protein_Yos9p_Hrd1p_Hrd3p | 8 Ubiquitin for Transfer [cytoplasm] + KLMA_10654_misf_G5 [endoplasmic reticulum] -> 8 Ubiquitin [cytoplasm] + KLMA 10654 misf G6 [cytoplasm] | several | - | - | -
KLMA 10654 mature LDSV Arf1p Sec3p Sec5p Sec6p Sec8p Sec10p Sec15p Exo70p Exo84p Sec4p Chc1p Clc1p | H2O [cytoplasm] + GTP [cytoplasm] + KLMA 10654 mature[Golgi] [Golgi] -> H+ [cytoplasm] + phosphate [cytoplasm] + GDP [cytoplasm] + KLMA_10654_folding [cell envelope] | several | - | - | -
r_1394_5_fwd_complex_formation | KLMA_10654_folding [cell envelope] -> r 1394 5 fwd complex [cytoplasm] | several | - | - | -
r_1394_5_rvs_complex_formation | KLMA_10654_folding [cell envelope] -> r 1394 5 rvs complex [cytoplasm] | several | - | - | -
r_1396_2_complex_formation | KLMA_10654_folding [cell envelope] -> r 1396 2 complex [cytoplasm] | several | - | - | -
r_1404_2_complex_formation | KLMA_10654_folding [cell envelope] -> r 1404 2 complex [cytoplasm] | several | - | - | -
KLMA_10655_Post_translation_PSTA_sec_BIP_NEFS_complex | 39 ATP [cytoplasm] + 39 H2O [cytoplasm] + KLMA 10655 translocate 3 [cytoplasm] -> 39 H+ [cytoplasm] + 39 ADP [cytoplasm] + 39 phosphate [cytoplasm] + KLMA_10655 [endoplasmic reticulum] | several | - | - | -
KLMA_10655_Survaliancecplx formation of misfoled protein_Yos9p_Hrd1p_Hrd3p | 8 Ubiquitin for Transfer [cytoplasm] + KLMA_10655_misf_G5 [endoplasmic reticulum] -> 8 Ubiquitin [cytoplasm] + KLMA 10655 misf G6 [cytoplasm] | several | - | - | -
KLMA 10655 mature LDSV Arf1p Sec3p Sec5p Sec6p Sec8p Sec10p Sec15p Exo70p Exo84p Sec4p Chc1p Clc1p | H2O [cytoplasm] + GTP [cytoplasm] + KLMA 10655 mature[Golgi] [Golgi] -> H+ [cytoplasm] + phosphate [cytoplasm] + GDP [cytoplasm] + KLMA_10655_folding [cell envelope] | several | - | - | -
r_1220_2_complex_formation | KLMA_10655_folding [cell envelope] -> r 1220 2 complex [cytoplasm] | several | - | - | -
r_1221_1_complex_formation | KLMA_10655_folding [cell envelope] -> r 1221 1 complex [cytoplasm] | several | - | - | -
r_1224_1_complex_formation | KLMA_10655_folding [cell envelope] -> r 1224 1 complex [cytoplasm] | several | - | - | -
r_1226_1_complex_formation | KLMA_10655_folding [cell envelope] -> r 1226 1 complex [cytoplasm] | several | - | - | -
r_1233_1_complex_formation | KLMA_10655_folding [cell envelope] -> r 1233 1 complex [cytoplasm] | several | - | - | -
r_1235_1_complex_formation | KLMA_10655_folding [cell envelope] -> r 1235 1 complex [cytoplasm] | several | - | - | -
r_1237_1_complex_formation | KLMA_10655_folding [cell envelope] -> r 1237 1 complex [cytoplasm] | several | - | - | -
r_1238_2_complex_formation | KLMA_10655_folding [cell envelope] -> r 1238 2 complex [cytoplasm] | several | - | - | -
r_1239_1_complex_formation | KLMA_10655_folding [cell envelope] -> r 1239 1 complex [cytoplasm] | several | - | - | -
r_1243_2_complex_formation | KLMA_10655_folding [cell envelope] -> r 1243 2 complex [cytoplasm] | several | - | - | -
r_1244_2_complex_formation | KLMA_10655_folding [cell envelope] -> r 1244 2 complex [cytoplasm] | several | - | - | -
r_1245_1_complex_formation | KLMA_10655_folding [cell envelope] -> r 1245 1 complex [cytoplasm] | several | - | - | -
r_1246_2_complex_formation | KLMA_10655_folding [cell envelope] -> r 1246 2 complex [cytoplasm] | several | - | - | -
r_1247_1_complex_formation | KLMA_10655_folding [cell envelope] -> r 1247 1 complex [cytoplasm] | several | - | - | -
r_1248_2_complex_formation | KLMA_10655_folding [cell envelope] -> r 1248 2 complex [cytoplasm] | several | - | - | -
r_1249_1_complex_formation | KLMA_10655_folding [cell envelope] -> r 1249 1 complex [cytoplasm] | several | - | - | -
r_1250_2_complex_formation | KLMA_10655_folding [cell envelope] -> r 1250 2 complex [cytoplasm] | several | - | - | -
r_1251_1_complex_formation | KLMA_10655_folding [cell envelope] -> r 1251 1 complex [cytoplasm] | several | - | - | -
r_1252_2_complex_formation | KLMA_10655_folding [cell envelope] -> r 1252 2 complex [cytoplasm] | several | - | - | -
r_1253_1_complex_formation | KLMA_10655_folding [cell envelope] -> r 1253 1 complex [cytoplasm] | several | - | - | -
r_1254_2_complex_formation | KLMA_10655_folding [cell envelope] -> r 1254 2 complex [cytoplasm] | several | - | - | -
r_1255_1_complex_formation | KLMA_10655_folding [cell envelope] -> r 1255 1 complex [cytoplasm] | several | - | - | -
r_1256_3_complex_formation | KLMA_10655_folding [cell envelope] -> r 1256 3 complex [cytoplasm] | several | - | - | -
r_1257_1_complex_formation | KLMA_10655_folding [cell envelope] -> r 1257 1 complex [cytoplasm] | several | - | - | -
r_1258_2_complex_formation | KLMA_10655_folding [cell envelope] -> r 1258 2 complex [cytoplasm] | several | - | - | -
r_1259_1_complex_formation | KLMA_10655_folding [cell envelope] -> r 1259 1 complex [cytoplasm] | several | - | - | -
r_1260_2_complex_formation | KLMA_10655_folding [cell envelope] -> r 1260 2 complex [cytoplasm] | several | - | - | -
r_1261_1_complex_formation | KLMA_10655_folding [cell envelope] -> r 1261 1 complex [cytoplasm] | several | - | - | -
r_1262_2_complex_formation | KLMA_10655_folding [cell envelope] -> r 1262 2 complex [cytoplasm] | several | - | - | -
r_1263_1_complex_formation | KLMA_10655_folding [cell envelope] -> r 1263 1 complex [cytoplasm] | several | - | - | -
r_1264_2_complex_formation | KLMA_10655_folding [cell envelope] -> r 1264 2 complex [cytoplasm] | several | - | - | -
r_1265_1_complex_formation | KLMA_10655_folding [cell envelope] -> r 1265 1 complex [cytoplasm] | several | - | - | -
r_1266_2_complex_formation | KLMA_10655_folding [cell envelope] -> r 1266 2 complex [cytoplasm] | several | - | - | -
r_1267_1_complex_formation | KLMA_10655_folding [cell envelope] -> r 1267 1 complex [cytoplasm] | several | - | - | -
r_1268_2_complex_formation | KLMA_10655_folding [cell envelope] -> r 1268 2 complex [cytoplasm] | several | - | - | -
r_1269_1_complex_formation | KLMA_10655_folding [cell envelope] -> r 1269 1 complex [cytoplasm] | several | - | - | -
r_1270_2_complex_formation | KLMA_10655_folding [cell envelope] -> r 1270 2 complex [cytoplasm] | several | - | - | -
r_1271_1_complex_formation | KLMA_10655_folding [cell envelope] -> r 1271 1 complex [cytoplasm] | several | - | - | -
r_1272_2_complex_formation | KLMA_10655_folding [cell envelope] -> r 1272 2 complex [cytoplasm] | several | - | - | -
r_1273_1_complex_formation | KLMA_10655_folding [cell envelope] -> r 1273 1 complex [cytoplasm] | several | - | - | -
r_1274_2_complex_formation | KLMA_10655_folding [cell envelope] -> r 1274 2 complex [cytoplasm] | several | - | - | -
r_1275_1_complex_formation | KLMA_10655_folding [cell envelope] -> r 1275 1 complex [cytoplasm] | several | - | - | -
r_1282_2_complex_formation | KLMA_10655_folding [cell envelope] -> r 1282 2 complex [cytoplasm] | several | - | - | -
r_1283_1_complex_formation | KLMA_10655_folding [cell envelope] -> r 1283 1 complex [cytoplasm] | several | - | - | -
r_1284_2_complex_formation | KLMA_10655_folding [cell envelope] -> r 1284 2 complex [cytoplasm] | several | - | - | -
r_1285_1_complex_formation | KLMA_10655_folding [cell envelope] -> r 1285 1 complex [cytoplasm] | several | - | - | -
r_1293_1_complex_formation | KLMA_10655_folding [cell envelope] -> r 1293 1 complex [cytoplasm] | several | - | - | -
r_1294_2_complex_formation | KLMA_10655_folding [cell envelope] -> r 1294 2 complex [cytoplasm] | several | - | - | -
r_1295_1_complex_formation | KLMA_10655_folding [cell envelope] -> r 1295 1 complex [cytoplasm] | several | - | - | -
r_1297_2_complex_formation | KLMA_10655_folding [cell envelope] -> r 1297 2 complex [cytoplasm] | several | - | - | -
KLMA_10656 Signal peptidase | H2O [cytoplasm] + KLMA 10656 translocate 3 [cytoplasm] -> KLMA_10656 [endoplasmic reticulum] + KLMA_10656_sp [endoplasmic reticulum] | several | - | - | -
KLMA_10656_export sp to cytosol | KLMA_10656_sp [endoplasmic reticulum] -> KLMA 10656 sp [cytoplasm] | several | - | - | -
KLMA_10656_M9_Survaliancecplx formation of misfoled protein_Yos9p_Hrd1p_Hrd3p | 8 Ubiquitin for Transfer [cytoplasm] + KLMA_10656_M9_misf_G5 [endoplasmic reticulum] -> 8 Ubiquitin [cytoplasm] + KLMA 10656 M9 misf G6 [cytoplasm] | several | - | - | -
KLMA 10656 M9 ERAD sec Dsk2p Rad23p Png1p Uba1p complex | KLMA 10656 M9 misf G6 [cytoplasm] -> 18 N-acetyl-alpha-D-glucosamine 1-phosphate [cytoplasm] + 63 D-mannose [endoplasmic reticulum] + KLMA 10656 misfolding [cytoplasm] | several | - | - | -
KLMA 10656 M8 GNG M3GNA4G2S2 mature LDSV Arf1p Sec3p Sec5p Sec6p Sec8p Sec10p Sec15p Exo70p Exo84p Sec4p Chc1p Clc1p | H2O [cytoplasm] + GTP [cytoplasm] + KLMA 10656 M8 GNG M3GNA4G2S2 mature[Golgi] [Golgi] -> H+ [cytoplasm] + phosphate [cytoplasm] + GDP [cytoplasm] + KLMA_10656_folding [cell envelope] | several | - | - | -
r_0121_3_complex_formation | KLMA_10656_folding [cell envelope] -> r 0121 3 complex [cytoplasm] | several | - | - | -
KLMA_10658 Signal peptidase | H2O [cytoplasm] + KLMA 10658 translocate 3 [cytoplasm] -> KLMA_10658 [endoplasmic reticulum] + KLMA_10658_sp [endoplasmic reticulum] | several | - | - | -
KLMA_10658_OG_EROG_Pmt2p_Pmt5p_Pmt1p_Pmt6p_Pmt4p_Pmt3p_complex ER O-glycosylation | 2 dolichyl D-mannosyl phosphate [endoplasmic reticulum] + KLMA_10658 [endoplasmic reticulum] -> 2 dolichyl phosphate[endoplasmic reticulum] + KLMA_10658_OG_M1 [endoplasmic reticulum] | several | - | - | -
KLMA_10658_export sp to cytosol | KLMA_10658_sp [endoplasmic reticulum] -> KLMA 10658 sp [cytoplasm] | several | - | - | -
KLMA_10658_OG_M1_M9_Survaliancecplx formation of misfoled protein_Yos9p_Hrd1p_Hrd3p | 8 Ubiquitin for Transfer [cytoplasm] + KLMA_10658_OG_M1_M9_misf_G5 [endoplasmic reticulum] -> 8 Ubiquitin [cytoplasm] + KLMA 10658 OG M1 M9 misf G6 [cytoplasm] | several | - | - | -
KLMA 10658 OG M1 M9 ERAD sec Dsk2p Rad23p Png1p Uba1p complex | KLMA 10658 OG M1 M9 misf G6 [cytoplasm] -> 2 N-acetyl-alpha-D-glucosamine 1-phosphate [cytoplasm] + 9 D-mannose [endoplasmic reticulum] + KLMA 10658 misfolding [cytoplasm] | several | - | - | -
KLMA 10658 OG M1 M8 GNG M3GNA4G2S2 GOG G2 mature LDSV Arf1p Sec3p Sec5p Sec6p Sec8p Sec10p Sec15p Exo70p Exo84p Sec4p Chc1p Clc1p | H2O [cytoplasm] + GTP [cytoplasm] + KLMA 10658 OG M1 M8 GNG M3GNA4G2S2 GOG G2 mature[Golgi] [Golgi] -> H+ [cytoplasm] + phosphate [cytoplasm] + GDP [cytoplasm] + KLMA_10658_folding [cell envelope] | several | - | - | -
r_0121_2_complex_formation | KLMA_10658_folding [cell envelope] -> r 0121 2 complex [cytoplasm] | several | - | - | -
KLMA_10678_Post_translation_PSTA_sec_BIP_NEFS_complex | 34 ATP [cytoplasm] + 34 H2O [cytoplasm] + KLMA 10678 translocate 3 [cytoplasm] -> 34 H+ [cytoplasm] + 34 ADP [cytoplasm] + 34 phosphate [cytoplasm] + KLMA_10678 [endoplasmic reticulum] | several | - | - | -
KLMA_10678_Survaliancecplx formation of misfoled protein_Yos9p_Hrd1p_Hrd3p | 8 Ubiquitin for Transfer [cytoplasm] + KLMA_10678_misf_G5 [endoplasmic reticulum] -> 8 Ubiquitin [cytoplasm] + KLMA 10678 misf G6 [cytoplasm] | several | - | - | -
KLMA 10678 mature LDSV Arf1p Sec3p Sec5p Sec6p Sec8p Sec10p Sec15p Exo70p Exo84p Sec4p Chc1p Clc1p | H2O [cytoplasm] + GTP [cytoplasm] + KLMA 10678 mature[Golgi] [Golgi] -> H+ [cytoplasm] + phosphate [cytoplasm] + GDP [cytoplasm] + KLMA_10678_folding [cell envelope] | several | - | - | -
r_1243_1_complex_formation | KLMA_10678_folding [cell envelope] -> r 1243 1 complex [cytoplasm] | several | - | - | -
r_1256_2_complex_formation | KLMA_10678_folding [cell envelope] -> r 1256 2 complex [cytoplasm] | several | - | - | -
r_1297_1_complex_formation | KLMA_10678_folding [cell envelope] -> r 1297 1 complex [cytoplasm] | several | - | - | -
KLMA_10684 Signal peptidase | H2O [cytoplasm] + KLMA 10684 translocate 3 [cytoplasm] -> KLMA_10684 [endoplasmic reticulum] + KLMA_10684_sp [endoplasmic reticulum] | several | - | - | -
KLMA_10684_export sp to cytosol | KLMA_10684_sp [endoplasmic reticulum] -> KLMA 10684 sp [cytoplasm] | several | - | - | -
KLMA_10684_M9_Survaliancecplx formation of misfoled protein_Yos9p_Hrd1p_Hrd3p | 8 Ubiquitin for Transfer [cytoplasm] + KLMA_10684_M9_misf_G5 [endoplasmic reticulum] -> 8 Ubiquitin [cytoplasm] + KLMA 10684 M9 misf G6 [cytoplasm] | several | - | - | -
KLMA 10684 M9 ERAD sec Dsk2p Rad23p Png1p Uba1p complex | KLMA 10684 M9 misf G6 [cytoplasm] -> 6 N-acetyl-alpha-D-glucosamine 1-phosphate [cytoplasm] + 21 D-mannose [endoplasmic reticulum] + KLMA 10684 misfolding [cytoplasm] | several | - | - | -
KLMA 10684 M8 GNG M3GNA4G2S2 mature LDSV Arf1p Sec3p Sec5p Sec6p Sec8p Sec10p Sec15p Exo70p Exo84p Sec4p Chc1p Clc1p | H2O [cytoplasm] + GTP [cytoplasm] + KLMA 10684 M8 GNG M3GNA4G2S2 mature[Golgi] [Golgi] -> H+ [cytoplasm] + phosphate [cytoplasm] + GDP [cytoplasm] + KLMA_10684_folding [cell envelope] | several | - | - | -
r_1333_2_complex_formation | KLMA_10684_folding [cell envelope] -> r 1333 2 complex [cytoplasm] | several | - | - | -
r_1399_2_complex_formation | KLMA_10684_folding [cell envelope] -> r 1399 2 complex [cytoplasm] | several | - | - | -
KLMA_10689_Post_translation_PSTB_sec_Get1_Get2_complex | KLMA 10689 translocate 2 [cytoplasm] -> KLMA_10689 [endoplasmic reticulum] | several | - | - | -
KLMA_10689_GPI_G6_M9_Survaliancecplx formation of misfoled protein_Yos9p_Hrd1p_Hrd3p | 8 Ubiquitin for Transfer [cytoplasm] + KLMA_10689_GPI_G6_M9_misf_G5 [endoplasmic reticulum] -> 8 Ubiquitin [cytoplasm] + KLMA 10689 GPI G6 M9 misf G6 [cytoplasm] | several | - | - | -
KLMA 10689 GPI G6 M9 ERAD sec Dsk2p Rad23p Png1p Uba1p complex | KLMA 10689 GPI G6 M9 misf G6 [cytoplasm] -> 2 N-acetyl-alpha-D-glucosamine 1-phosphate [cytoplasm] + 7 D-mannose [endoplasmic reticulum] + KLMA 10689 misfolding [cytoplasm] | several | - | - | -
KLMA 10689 GPI G6 M8 GNG M3GNA4G2S2 mature LDSV Arf1p Sec3p Sec5p Sec6p Sec8p Sec10p Sec15p Exo70p Exo84p Sec4p Chc1p Clc1p | H2O [cytoplasm] + GTP [cytoplasm] + KLMA 10689 GPI G6 M8 GNG M3GNA4G2S2 mature[Golgi] [Golgi] -> H+ [cytoplasm] + phosphate [cytoplasm] + GDP [cytoplasm] + KLMA_10689_folding [cell envelope] | several | - | - | -
r_1567_2_complex_formation | KLMA_10689_folding [cell envelope] -> r 1567 2 complex [cytoplasm] | several | - | - | -
r_1627_2_complex_formation | KLMA_10689_folding [cell envelope] -> r 1627 2 complex [cytoplasm] | several | - | - | -
r_1645_2_complex_formation | KLMA_10689_folding [cell envelope] -> r 1645 2 complex [cytoplasm] | several | - | - | -
r_1652_2_complex_formation | KLMA_10689_folding [cell envelope] -> r 1652 2 complex [cytoplasm] | several | - | - | -
r_1656_2_complex_formation | KLMA_10689_folding [cell envelope] -> r 1656 2 complex [cytoplasm] | several | - | - | -
r_1680_2_complex_formation | KLMA_10689_folding [cell envelope] -> r 1680 2 complex [cytoplasm] | several | - | - | -
Importing KLMA_10692 into m | KLMA 10692 peptide [cytoplasm] -> KLMA 10692 peptide [mitochondrion] | several | - | - | -
export KLMA_10692 subunit from m | KLMA 10692 subunit [mitochondrion] -> KLMA 10692 subunit [cytoplasm] | several | - | - | -
Importing KLMA_10695 into m | KLMA 10695 peptide [cytoplasm] -> KLMA 10695 peptide [mitochondrion] | several | - | - | -
export KLMA_10695 subunit from m | KLMA 10695 subunit [mitochondrion] -> KLMA 10695 subunit [cytoplasm] | several | - | - | -
KLMA_10707 Signal peptidase | H2O [cytoplasm] + KLMA 10707 translocate 3 [cytoplasm] -> KLMA_10707 [endoplasmic reticulum] + KLMA_10707_sp [endoplasmic reticulum] | several | - | - | -
KLMA_10707_OG_EROG_Pmt2p_Pmt5p_Pmt1p_Pmt6p_Pmt4p_Pmt3p_complex ER O-glycosylation | dolichyl D-mannosyl phosphate [endoplasmic reticulum] + KLMA_10707 [endoplasmic reticulum] -> dolichyl phosphate[endoplasmic reticulum] + KLMA_10707_OG_M1 [endoplasmic reticulum] | several | - | - | -
KLMA_10707_export sp to cytosol | KLMA_10707_sp [endoplasmic reticulum] -> KLMA 10707 sp [cytoplasm] | several | - | - | -
KLMA 10707 OG M1 ERADM sec Sbh1p Sss1p Ssh1p Cdc48p Ubx2p Ufd1p Npl4p complex | 8 Ubiquitin for Transfer [cytoplasm] + KLMA_10707_OG_M1_misf_G5 [endoplasmic reticulum] -> 8 Ubiquitin [cytoplasm] + KLMA 10707 OG M1 misf G6 [cytoplasm] | several | - | - | -
KLMA 10707 OG M1 ERAD sec Dsk2p Rad23p Png1p Uba1p complex | KLMA 10707 OG M1 misf G6 [cytoplasm] -> D-mannose [endoplasmic reticulum] + KLMA 10707 misfolding [cytoplasm] | several | - | - | -
KLMA 10707 OG M1 GOG G2 mature GLER COPI formation Arf1p Gea1p Gea2p Rer1p Erd2p Cop1p Sec26p Sec27p Sec21p Ret2p Sec28p Ret3p | 2 H2O [cytoplasm] + 2 GTP [cytoplasm] + KLMA 10707 OG M1 GOG G2 mature[Golgi] [Golgi] -> 2 H+ [cytoplasm] + 2 phosphate [cytoplasm] + 2 GDP [cytoplasm] + KLMA 10707 OG M1 GOG G2 mature COPI G1 [cytoplasm] | several | - | - | -
KLMA 10707 OG M1 GOG G2 mature GLER COPI uncoating and fission Rer1p Ret2p Cop1p Sec27p Sec21p Bet1p | KLMA 10707 OG M1 GOG G2 mature COPI G1 [cytoplasm] -> KLMA_10707_mature [endoplasmic reticulum] | several | - | - | -
KLMA_10710 Signal peptidase | H2O [cytoplasm] + KLMA 10710 translocate 3 [cytoplasm] -> KLMA_10710 [endoplasmic reticulum] + KLMA_10710_sp [endoplasmic reticulum] | several | - | - | -
KLMA_10710_export sp to cytosol | KLMA_10710_sp [endoplasmic reticulum] -> KLMA 10710 sp [cytoplasm] | several | - | - | -
KLMA 10710 M9 ERADM sec Sbh1p Sss1p Ssh1p Cdc48p Ubx2p Ufd1p Npl4p complex | 8 Ubiquitin for Transfer [cytoplasm] + KLMA_10710_M9_misf_G5 [endoplasmic reticulum] -> 8 Ubiquitin [cytoplasm] + KLMA 10710 M9 misf G6 [cytoplasm] | several | - | - | -
KLMA 10710 M9 ERAD sec Dsk2p Rad23p Png1p Uba1p complex | KLMA 10710 M9 misf G6 [cytoplasm] -> 10 N-acetyl-alpha-D-glucosamine 1-phosphate [cytoplasm] + 35 D-mannose [endoplasmic reticulum] + KLMA 10710 misfolding [cytoplasm] | several | - | - | -
KLMA 10710 M8 GNG M3GNA4G2S2 mature GLER COPI formation Arf1p Gea1p Gea2p Rer1p Erd2p Cop1p Sec26p Sec27p Sec21p Ret2p Sec28p Ret3p | 2 H2O [cytoplasm] + 2 GTP [cytoplasm] + KLMA 10710 M8 GNG M3GNA4G2S2 mature[Golgi] [Golgi] -> 2 H+ [cytoplasm] + 2 phosphate [cytoplasm] + 2 GDP [cytoplasm] + KLMA 10710 M8 GNG M3GNA4G2S2 mature COPI G1 [cytoplasm] | several | - | - | -
KLMA 10710 M8 GNG M3GNA4G2S2 mature GLER COPI uncoating and fission Rer1p Ret2p Cop1p Sec27p Sec21p Bet1p | KLMA 10710 M8 GNG M3GNA4G2S2 mature COPI G1 [cytoplasm] -> KLMA_10710_mature [endoplasmic reticulum] | several | - | - | -
Importing KLMA_10712 into m | KLMA 10712 peptide [cytoplasm] -> KLMA 10712 peptide [mitochondrion] | several | - | - | -
export KLMA_10712 subunit from m | KLMA 10712 subunit [mitochondrion] -> KLMA 10712 subunit [cytoplasm] | several | - | - | -
KLMA_10717 Signal peptidase | H2O [cytoplasm] + KLMA 10717 translocate 3 [cytoplasm] -> KLMA_10717 [endoplasmic reticulum] + KLMA_10717_sp [endoplasmic reticulum] | several | - | - | -
KLMA_10717_export sp to cytosol | KLMA_10717_sp [endoplasmic reticulum] -> KLMA 10717 sp [cytoplasm] | several | - | - | -
KLMA_10717_Survaliancecplx formation of misfoled protein_Yos9p_Hrd1p_Hrd3p | 8 Ubiquitin for Transfer [cytoplasm] + KLMA_10717_misf_G5 [endoplasmic reticulum] -> 8 Ubiquitin [cytoplasm] + KLMA 10717 misf G6 [cytoplasm] | several | - | - | -
KLMA 10717 mature LDSV Arf1p Sec3p Sec5p Sec6p Sec8p Sec10p Sec15p Exo70p Exo84p Sec4p Chc1p Clc1p | H2O [cytoplasm] + GTP [cytoplasm] + KLMA 10717 mature[Golgi] [Golgi] -> H+ [cytoplasm] + phosphate [cytoplasm] + GDP [cytoplasm] + KLMA_10717_folding [cell envelope] | several | - | - | -
r_0177_9_complex_formation | KLMA_10717_folding [cell envelope] -> r 0177 9 complex [cytoplasm] | several | - | - | -
KLMA_10739 Signal peptidase | H2O [cytoplasm] + KLMA 10739 translocate 3 [cytoplasm] -> KLMA_10739 [endoplasmic reticulum] + KLMA_10739_sp [endoplasmic reticulum] | several | - | - | -
KLMA_10739_export sp to cytosol | KLMA_10739_sp [endoplasmic reticulum] -> KLMA 10739 sp [cytoplasm] | several | - | - | -
KLMA_10739_Survaliancecplx formation of misfoled protein_Yos9p_Hrd1p_Hrd3p | 8 Ubiquitin for Transfer [cytoplasm] + KLMA_10739_misf_G5 [endoplasmic reticulum] -> 8 Ubiquitin [cytoplasm] + KLMA 10739 misf G6 [cytoplasm] | several | - | - | -
Importing KLMA_10741 into n | KLMA 10741 peptide [cytoplasm] -> KLMA 10741 peptide [nucleus] | several | - | - | -
export KLMA_10741 subunit from n | KLMA 10741 subunit [nucleus] -> KLMA 10741 subunit [cytoplasm] | several | - | - | -
KLMA_10762 Signal peptidase | H2O [cytoplasm] + KLMA 10762 translocate 3 [cytoplasm] -> KLMA_10762 [endoplasmic reticulum] + KLMA_10762_sp [endoplasmic reticulum] | several | - | - | -
KLMA_10762_export sp to cytosol | KLMA_10762_sp [endoplasmic reticulum] -> KLMA 10762 sp [cytoplasm] | several | - | - | -
KLMA_10762_M9_Survaliancecplx formation of misfoled protein_Yos9p_Hrd1p_Hrd3p | 8 Ubiquitin for Transfer [cytoplasm] + KLMA_10762_M9_misf_G5 [endoplasmic reticulum] -> 8 Ubiquitin [cytoplasm] + KLMA 10762 M9 misf G6 [cytoplasm] | several | - | - | -
KLMA 10762 M9 ERAD sec Dsk2p Rad23p Png1p Uba1p complex | KLMA 10762 M9 misf G6 [cytoplasm] -> 4 N-acetyl-alpha-D-glucosamine 1-phosphate [cytoplasm] + 14 D-mannose [endoplasmic reticulum] + KLMA 10762 misfolding [cytoplasm] | several | - | - | -
KLMA 10762 M8 GNG M3GNA4G2S2 mature LDSV Arf1p Sec3p Sec5p Sec6p Sec8p Sec10p Sec15p Exo70p Exo84p Sec4p Chc1p Clc1p | H2O [cytoplasm] + GTP [cytoplasm] + KLMA 10762 M8 GNG M3GNA4G2S2 mature[Golgi] [Golgi] -> H+ [cytoplasm] + phosphate [cytoplasm] + GDP [cytoplasm] + KLMA_10762_folding [cell envelope] | several | - | - | -
r_0924_1_fwd_complex_formation | KLMA_10762_folding [cell envelope] -> r 0924 1 fwd complex [cytoplasm] | several | - | - | -
r_0924_1_rvs_complex_formation | KLMA_10762_folding [cell envelope] -> r 0924 1 rvs complex [cytoplasm] | several | - | - | -
Importing KLMA_10772 into n | KLMA 10772 peptide [cytoplasm] -> KLMA 10772 peptide [nucleus] | several | - | - | -
export KLMA_10772 subunit from n | KLMA 10772 subunit [nucleus] -> KLMA 10772 subunit [cytoplasm] | several | - | - | -
KLMA_10782 Signal peptidase | H2O [cytoplasm] + KLMA 10782 translocate 3 [cytoplasm] -> KLMA_10782 [endoplasmic reticulum] + KLMA_10782_sp [endoplasmic reticulum] | several | - | - | -
KLMA_10782_OG_EROG_Pmt2p_Pmt5p_Pmt1p_Pmt6p_Pmt4p_Pmt3p_complex ER O-glycosylation | 2 dolichyl D-mannosyl phosphate [endoplasmic reticulum] + KLMA_10782 [endoplasmic reticulum] -> 2 dolichyl phosphate[endoplasmic reticulum] + KLMA_10782_OG_M1 [endoplasmic reticulum] | several | - | - | -

Subsystem: Transport